Ubiquinone and other terpenoid-quinone biosynthesis in Cellulosimicrobium cellulans J36
Subsystem of AGORA 1.03 Cellulosimicrobium cellulans J36, a genome-scale metabolic model of Cellulosimicrobium cellulans J36. It holds 19 reactions and 6 genes.

1. Chorismate pyruvate lyase (CHRPL), EC 4.1.3.40
   chorismate => 4-hydroxybenzoate + pyruvate  (cytosol)
   Genes: unknown gene

2. Hydroxybenzoate octaprenyltransferase (HBZOPT), EC 2.5.1.39
   4-hydroxybenzoate + all-trans-Octaprenyl diphosphate => 3-Octaprenyl-4-hydroxybenzoate + Diphosphate  (cytosol)
   Genes: unknown gene

3. Octaprenyl-hydroxybenzoate decarboxylase (OPHBDC), EC 4.1.1.98
   3-Octaprenyl-4-hydroxybenzoate + H+ => 2-Octaprenylphenol + CO2  (cytosol)
   Genes: unknown gene

4. 2-Octaprenylphenol hydroxylase (anaerobic) (OPHHX3)
   2-Octaprenylphenol + 2 ATP + 3 H2O + NAD+ => 2-Octaprenyl-6-hydroxyphenol + 2 ADP + 3 H+ + NADH + 2 phosphate  (cytosol)

5. 2-octaprenyl-6-hydroxyphenol methylase (OHPHM), EC 2.1.1.222
   2-Octaprenyl-6-hydroxyphenol + S-Adenosyl-L-methionine => 2-Octaprenyl-6-methoxyphenol + S-Adenosyl-L-homocysteine + H+  (cytosol)
   Genes: unknown gene

6. 2-octaprenyl-6-methoxyphenol hydroxylase (anaerobic) (OMPHHX3)
   2-Octaprenyl-6-methoxyphenol + 2 ATP + 3 H2O + NAD+ => 2-Octaprenyl-6-methoxy-1,4-benzoquinol + 2 ADP + 3 H+ + NADH + 2 phosphate  (cytosol)

7. 2-Octaprenyl-6-methoxy-benzoquinol methylase (OMBZLM), EC 2.1.1.201
   2-Octaprenyl-6-methoxy-1,4-benzoquinol + S-Adenosyl-L-methionine => 2-Octaprenyl-3-methyl-6-methoxy- 1,4-benzoquinol + S-Adenosyl-L-homocysteine + H+  (cytosol)

8. 2-Octaprenyl-3-methyl-6-methoxy-1,4-benzoquinol hydroxylase (anaerobic) (OMMBLHX3)
   2-Octaprenyl-3-methyl-6-methoxy- 1,4-benzoquinol + 2 ATP + 3 H2O + NAD+ => 2-Octaprenyl-3-methyl-5-hydroxy-6-methoxy-1,4-benzoquinol + 2 ADP + 3 H+ + NADH + 2 phosphate  (cytosol)

9. 3-Dimethylubiquinonol 3-methyltransferase (DMQMT), EC 2.1.1.64
   2-Octaprenyl-3-methyl-5-hydroxy-6-methoxy-1,4-benzoquinol + S-Adenosyl-L-methionine => S-Adenosyl-L-homocysteine + H+ + Ubiquinol-8  (cytosol)

10. S-adenosylmethione:2-demthylmenaquinone methyltransferase (menaquinone 7), reversed (AMMQT7rev)
   S-Adenosyl-L-homocysteine + H+ + Menaquinone 7 => 2-Demethylmenaquinone 7 + S-Adenosyl-L-methionine  (cytosol)
   Genes: unknown gene

11. 1,4-dihydroxy-2-naphthoate polyprenyltransferase (DHNAOT7)
   2-Demethylmenaquinone 7 + CO2 + NADH + Diphosphate => 1,4-Dihydroxy-2-naphthoate + all-trans-Heptaprenyl diphosphate + NAD+  (cytosol)
   Genes: unknown gene

12. 1,4-dihydroxy-2-naphthoate octaprenyltransferase (DHNAOT4), EC 2.5.1.74
   1,4-Dihydroxy-2-naphthoate + H+ + all-trans-Octaprenyl diphosphate => 2-Demethylmenaquinol 8 + CO2 + Diphosphate  (cytosol)
   Genes: unknown gene

13. S-adenosylmethione:2-demthylmenaquinone methyltransferase (menaquinone 8) (AMMQT8r)
   2-Demethylmenaquinone 8 + S-Adenosyl-L-methionine <=> S-Adenosyl-L-homocysteine + H+ + Menaquinone 8  (cytosol)
   Genes: unknown gene

14. 2 succinyl 6 hydroxy 2 4 cyclohexadiene 1 carboxylate synthase (2S6HCC)
   2-Oxoglutarate + H+ + Isochorismate <=> 2-Succinyl-6-hydroxy-2,4-cyclohexadiene-1-carboxylate + CO2 + pyruvate  (cytosol)
   Genes: unknown gene

15. O-succinylbenzoate-CoA synthase (SUCBZS), EC 4.2.1.113
   2-Succinyl-6-hydroxy-2,4-cyclohexadiene-1-carboxylate => H2O + o-Succinylbenzoate  (cytosol)
   Genes: g.216424.CDS.2486

16. o-succinylbenzoate-CoA ligase (SUCBZL), EC 6.2.1.26
   ATP + CoA + o-Succinylbenzoate => AMP + Diphosphate + O-Succinylbenzoyl-CoA  (cytosol)
   Genes: g.216424.CDS.2455

17. naphthoate synthase (NPHS), EC 4.1.3.36
   O-Succinylbenzoyl-CoA => CoA + 1,4-Dihydroxy-2-naphthoate  (cytosol)
   Genes: g.216424.CDS.2090 or g.216424.CDS.1002

18. isochorismate synthase (ICHORS), EC 5.4.4.2
   chorismate <=> Isochorismate  (cytosol)
   Genes: g.216424.CDS.2932

19. 2-succinyl-5-enolpyruvyl-6-hydroxy-3-cyclohexene-1-carboxylic-acid synthase (SEPHCHS)
   2-Oxoglutarate + H+ + Isochorismate => 2-Succinyl-5-enolpyruvyl-6-hydroxy-3-cyclohexene-1-carboxylate + CO2  (cytosol)
   Genes: g.216424.CDS.1985

Genes: g.216424.CDS.2932, g.216424.CDS.2090, g.216424.CDS.1002, g.216424.CDS.1985, g.216424.CDS.2455, g.216424.CDS.2486